Pathway: Carbon metabolism - Roseomonas fluvialis
KEGG pathway rfl01200
Organism: Roseomonas fluvialis (Prokaryotes > Bacteria > Alphaproteobacteria > Roseomonas)
Derived from the reference map by orthology, which does not show that the pathway is active here.
Only part of this genome's gene assignments is listed here.
Class: Pathway map

Citrate cycle (TCA cycle, Krebs cycle) (module M00009, complete in this genome):
1) Acetyl-CoA + Oxaloacetate <=> Citrate. Citrate + CoA <=> Acetyl-CoA + H2O + Oxaloacetate (R00351, EC 2.3.3.1, 2.3.3.5). Catalysed by citrate synthase: Rmf_11710, Rmf_30130.
2) Citrate => Isocitrate. Citrate <=> cis-Aconitate + H2O (R01325, EC 4.2.1.3). Catalysed by aconitate hydratase: Rmf_06120. Then: Isocitrate <=> cis-Aconitate + H2O (R01900, EC 4.2.1.3). Catalysed by aconitate hydratase: Rmf_06120. Alternatively: Citrate <=> Isocitrate (R01324, EC 4.2.1.3). Catalysed by aconitate hydratase: Rmf_06120.
3) Isocitrate => 2-Oxoglutarate. Isocitrate + NADP+ <=> Oxalosuccinate + NADPH + H+ (R01899, EC 1.1.1.42). Catalysed by isocitrate dehydrogenase: Rmf_29220. Then: Oxalosuccinate <=> 2-Oxoglutarate + CO2 (R00268, EC 1.1.1.42). Catalysed by isocitrate dehydrogenase: Rmf_29220. Alternatively: Isocitrate + NADP+ <=> 2-Oxoglutarate + CO2 + NADPH + H+ (R00267, EC 1.1.1.42). Catalysed by isocitrate dehydrogenase: Rmf_29220.
4) 2-Oxoglutarate + Enzyme N6-(lipoyl)lysine => [Dihydrolipoyllysine-residue succinyltransferase] S-succinyldihydrolipoyllysine. 2-Oxoglutarate + Thiamin diphosphate <=> 3-Carboxy-1-hydroxypropyl-ThPP + CO2 (R00621, EC 1.2.4.2). Catalysed by 2-oxoglutarate dehydrogenase E1 component: sucA (Rmf_45800). Then: 3-Carboxy-1-hydroxypropyl-ThPP + Enzyme N6-(lipoyl)lysine <=> [Dihydrolipoyllysine-residue succinyltransferase] S-succinyldihydrolipoyllysine + Thiamin diphosphate (R03316, EC 1.2.4.2). Catalysed by 2-oxoglutarate dehydrogenase E1 component: sucA. Alternatively: 2-Oxoglutarate + Enzyme N6-(lipoyl)lysine <=> [Dihydrolipoyllysine-residue succinyltransferase] S-succinyldihydrolipoyllysine + CO2 (R01700, EC 1.2.4.2). Catalysed by 2-oxoglutarate dehydrogenase E1 component: sucA.
5) [Dihydrolipoyllysine-residue succinyltransferase] S-succinyldihydrolipoyllysine => Succinyl-CoA + Enzyme N6-(dihydrolipoyl)lysine. Succinyl-CoA + Enzyme N6-(dihydrolipoyl)lysine <=> CoA + [Dihydrolipoyllysine-residue succinyltransferase] S-succinyldihydrolipoyllysine (R02570, EC 2.3.1.61). Catalysed by 2-oxoglutarate dehydrogenase E2 component (dihydrolipoamide succinyltransferase): sucB (Rmf_45810).
6) Enzyme N6-(dihydrolipoyl)lysine => Enzyme N6-(lipoyl)lysine. Enzyme N6-(dihydrolipoyl)lysine + NAD+ <=> Enzyme N6-(lipoyl)lysine + NADH + H+ (R07618, EC 1.8.1.4). Catalysed by dihydrolipoyl dehydrogenase: Rmf_32170, lpdA (Rmf_44260).
* Alternative to steps 4-5: 2-Oxoglutarate <=> Succinyl-CoA. 2 Reduced ferredoxin + Succinyl-CoA + CO2 + 2 H+ <=> 2 Oxidized ferredoxin + 2-Oxoglutarate + CoA (R01197, EC 1.2.7.11, 1.2.7.3). Catalysed by 2-oxoglutarate/2-oxoacid ferredoxin oxidoreductase subunit alpha: Rmf_25660; 2-oxoglutarate/2-oxoacid ferredoxin oxidoreductase subunit beta: Rmf_25650.
7) Succinyl-CoA <=> Succinate. ATP + Succinate + CoA <=> ADP + Orthophosphate + Succinyl-CoA (R00405, EC 6.2.1.5). Catalysed by succinyl-CoA synthetase alpha subunit: Rmf_45790; succinyl-CoA synthetase beta subunit: sucC (Rmf_45780).
8) Succinate <=> Fumarate. Quinone + Succinate <=> Hydroquinone + Fumarate (R02164, EC 1.3.5.1). Catalysed by succinate dehydrogenase flavoprotein subunit: Rmf_08750; succinate dehydrogenase iron-sulfur subunit: sdhB (Rmf_08740); succinate dehydrogenase cytochrome b subunit: Rmf_08770; succinate dehydrogenase membrane anchor subunit: Rmf_08760; succinate dehydrogenase flavoprotein subunit: sdhA (Rmf_30600); succinate dehydrogenase iron-sulfur subunit: frdB (Rmf_30520); succinate dehydrogenase subunit C: Rmf_30530; succinate dehydrogenase subunit D: Rmf_30540.
9) Fumarate <=> (S)-Malate. (S)-Malate <=> Fumarate + H2O (R01082, EC 4.2.1.2). Catalysed by fumarate hydratase, class I: Rmf_10690; fumarate hydratase subunit alpha: fumA (Rmf_06300); fumarate hydratase subunit beta: fumB (Rmf_06290); fumarate hydratase, class II: fumC1 (Rmf_10620), fumC2 (Rmf_41370).
10) (S)-Malate <=> Oxaloacetate. (S)-Malate + NAD+ <=> Oxaloacetate + NADH + H+ (R00342, EC 1.1.1.37). Catalysed by malate dehydrogenase: mdh (Rmf_45770).

Glycolysis, core module involving three-carbon compounds (module M00002, complete in this genome):
1) Glycerone phosphate <=> D-Glyceraldehyde 3-phosphate. D-Glyceraldehyde 3-phosphate <=> Glycerone phosphate (R01015, EC 5.3.1.1). Catalysed by triosephosphate isomerase (TIM): tpiA (Rmf_32340).
2) D-Glyceraldehyde 3-phosphate <=> 3-Phospho-D-glyceroyl phosphate. D-Glyceraldehyde 3-phosphate + Orthophosphate + NAD+ <=> 3-Phospho-D-glyceroyl phosphate + NADH + H+ (R01061, EC 1.2.1.12). Catalysed by glyceraldehyde 3-phosphate dehydrogenase (phosphorylating): gapA_1 (Rmf_08530).
3) 3-Phospho-D-glyceroyl phosphate <=> 3-Phospho-D-glycerate. ATP + 3-Phospho-D-glycerate <=> ADP + 3-Phospho-D-glyceroyl phosphate (R01512, EC 2.7.2.3). Catalysed by phosphoglycerate kinase: pgk (Rmf_08460).
4) 3-Phospho-D-glycerate <=> 2-Phospho-D-glycerate. 2-Phospho-D-glycerate <=> 3-Phospho-D-glycerate (R01518, EC 5.4.2.12). Catalysed by 2,3-bisphosphoglycerate-independent phosphoglycerate mutase: gpmI (Rmf_40530).
5) 2-Phospho-D-glycerate <=> Phosphoenolpyruvate. 2-Phospho-D-glycerate <=> Phosphoenolpyruvate + H2O (R00658, EC 4.2.1.11). Catalysed by enolase 1/2/3: eno_1 (Rmf_20140), eno_2 (Rmf_32230).
6) Phosphoenolpyruvate => Pyruvate. ATP + Pyruvate <=> ADP + Phosphoenolpyruvate (R00200, EC 2.7.1.40). Catalysed by pyruvate kinase: Rmf_28330.

Methylcitrate cycle (module M00982, complete in this genome):
1) Oxaloacetate + Propanoyl-CoA <=> 2-Methylcitrate. 2-Methylcitrate + CoA <=> Propanoyl-CoA + Oxaloacetate + H2O (R00931, EC 2.3.3.5). Catalysed by 2-methylcitrate synthase: Rmf_30130.
2) 2-Methylcitrate => 2-Methyl-trans-aconitate. Reaction R11263.
3) 2-Methyl-trans-aconitate <=> (Z)-But-2-ene-1,2,3-tricarboxylate (R11264, EC 5.3.3.-). Catalysed by 2-methylaconitate isomerase: Rmf_26120.
* Alternative to steps 2-3: 2-Methylcitrate => (Z)-But-2-ene-1,2,3-tricarboxylate. 2-Methylcitrate <=> (Z)-But-2-ene-1,2,3-tricarboxylate + H2O (R04424, EC 4.2.1.79). Catalysed by 2-methylcitrate dehydratase: Rmf_30110.
4) (Z)-But-2-ene-1,2,3-tricarboxylate <=> (2S,3R)-3-Hydroxybutane-1,2,3-tricarboxylate. (2S,3R)-3-Hydroxybutane-1,2,3-tricarboxylate <=> (Z)-But-2-ene-1,2,3-tricarboxylate + H2O (R04425, EC 4.2.1.99). Catalysed by aconitate hydratase A / 2-methylisocitrate dehydratase: Rmf_06120.
5) (2S,3R)-3-Hydroxybutane-1,2,3-tricarboxylate <=> Succinate. (2S,3R)-3-Hydroxybutane-1,2,3-tricarboxylate <=> Pyruvate + Succinate (R00409, EC 4.1.3.30). Catalysed by isocitrate/methylisocitrate lyase: Rmf_47770; methylisocitrate lyase: prpB (Rmf_24490).
6) Succinate <=> Fumarate. Reaction R02164 (Rmf_08750, sdhB, Rmf_08770, Rmf_08760, sdhA, frdB, Rmf_30530, Rmf_30540), as in step 8 of module M00009.
7) Fumarate <=> (S)-Malate. Reaction R01082 (Rmf_10690, fumA, fumB, fumC1, fumC2), as in step 9 of module M00009.
8) (S)-Malate <=> Oxaloacetate. Reaction R00342 (mdh), as in step 10 of module M00009.

Pentose phosphate pathway, non-oxidative phase, fructose-6P => ribose-5P (module M00007, complete in this genome):
1) D-Fructose 6-phosphate + D-Glyceraldehyde 3-phosphate <=> D-Erythrose 4-phosphate + D-Xylulose 5-phosphate (R01067, EC 2.2.1.1). Catalysed by transketolase: Rmf_08540.
2) D-Erythrose 4-phosphate + D-Fructose 6-phosphate <=> Sedoheptulose 7-phosphate + D-Glyceraldehyde 3-phosphate. Sedoheptulose 7-phosphate + D-Glyceraldehyde 3-phosphate <=> D-Erythrose 4-phosphate + D-Fructose 6-phosphate (R08575, EC 2.2.1.2). Catalysed by transaldolase: tal (Rmf_08690).
3) Sedoheptulose 7-phosphate + D-Glyceraldehyde 3-phosphate <=> D-Ribose 5-phosphate + D-Xylulose 5-phosphate (R01641, EC 2.2.1.1). Catalysed by transketolase: Rmf_08540.
4) D-Xylulose 5-phosphate <=> D-Ribulose 5-phosphate. D-Ribulose 5-phosphate <=> D-Xylulose 5-phosphate (R01529, EC 5.1.3.1). Catalysed by ribulose-phosphate 3-epimerase: Rmf_49850.
5) D-Ribulose 5-phosphate <=> D-Ribose 5-phosphate. D-Ribose 5-phosphate <=> D-Ribulose 5-phosphate (R01056, EC 5.3.1.6). Catalysed by ribose 5-phosphate isomerase B: Rmf_19350.

Glyoxylate cycle (module M00012, complete in this genome):
1) Acetyl-CoA + Oxaloacetate <=> Citrate. Reaction R00351 (Rmf_11710, Rmf_30130), as in step 1 of module M00009.
2) Citrate => cis-Aconitate. Reaction R01325 (Rmf_06120), as in step 2 of module M00009.
3) cis-Aconitate => Isocitrate. Reaction R01900 (Rmf_06120), as in step 2 of module M00009.
4) Isocitrate => Glyoxylate. Isocitrate <=> Succinate + Glyoxylate (R00479, EC 4.1.3.1). Catalysed by isocitrate/methylisocitrate lyase: Rmf_47770.
5) Acetyl-CoA + Glyoxylate <=> (S)-Malate. (S)-Malate + CoA <=> Acetyl-CoA + H2O + Glyoxylate (R00472, EC 2.3.3.9). Catalysed by malate synthase: glcB (Rmf_13280).
6) (S)-Malate <=> Oxaloacetate. Reaction R00342 (mdh), as in step 10 of module M00009.

Glycine cleavage system (module M00621, complete in this genome):
1) Glycine + Lipoylprotein <=> [Protein]-S8-aminomethyldihydrolipoyllysine + CO2 (R03425, EC 1.4.4.2). Catalysed by glycine cleavage system P protein (glycine dehydrogenase): gcvP (Rmf_36390).
2) [Protein]-S8-aminomethyldihydrolipoyllysine + Tetrahydrofolate <=> Dihydrolipoylprotein + 5,10-Methylenetetrahydrofolate + Ammonia (R04125, EC 2.1.2.10). Catalysed by glycine cleavage system T protein (aminomethyltransferase): Rmf_36410.
3) Dihydrolipoylprotein => Lipoylprotein. Dihydrolipoylprotein + NAD+ <=> Lipoylprotein + NADH + H+ (R03815, EC 1.8.1.4). Catalysed by dihydrolipoyl dehydrogenase: Rmf_32170, lpdA.
4) From the substrate of step 2: Glycine + Tetrahydrofolate => Ammonia + 5,10-Methylenetetrahydrofolate. Glycine + Tetrahydrofolate + NAD+ <=> 5,10-Methylenetetrahydrofolate + Ammonia + CO2 + NADH + H+ (R01221, EC 1.4.1.27). Catalysed by glycine cleavage system P protein (glycine dehydrogenase): gcvP; dihydrolipoyl dehydrogenase: Rmf_32170, lpdA; glycine cleavage system T protein (aminomethyltransferase): Rmf_36410; glycine cleavage system H protein: gcvH (Rmf_36400).

Serine biosynthesis, glycerate-3P => serine (module M00020, complete in this genome):
1) 3-Phospho-D-glycerate => 3-Phosphonooxypyruvate. 3-Phospho-D-glycerate + NAD+ <=> 3-Phosphonooxypyruvate + NADH + H+ (R01513, EC 1.1.1.95). Catalysed by D-3-phosphoglycerate dehydrogenase / 2-oxoglutarate reductase: Rmf_05740, Rmf_08170, serA (Rmf_14340), Rmf_14980, Rmf_27780, Rmf_44190, Rmf_48700, Rmf_52110.
2) 3-Phosphonooxypyruvate => O-Phospho-L-serine. O-Phospho-L-serine + 2-Oxoglutarate <=> 3-Phosphonooxypyruvate + L-Glutamate (R04173, EC 2.6.1.52). Catalysed by phosphoserine aminotransferase: Rmf_14330.
3) O-Phospho-L-serine => L-Serine. O-Phospho-L-serine + H2O <=> L-Serine + Orthophosphate (R00582, EC 3.1.3.3). Catalysed by phosphoserine phosphatase: Rmf_10880.

Cysteine biosynthesis, serine => cysteine (module M00021, complete in this genome):
1) L-Serine => O-Acetyl-L-serine. L-Serine + Acetyl-CoA <=> O-Acetyl-L-serine + CoA (R00586, EC 2.3.1.30). Catalysed by serine O-acetyltransferase: Rmf_11450.
2) O-Acetyl-L-serine + Hydrogen sulfide => L-Cysteine. O-Acetyl-L-serine + Hydrogen sulfide <=> L-Cysteine + Acetate (R00897, EC 2.5.1.47). Catalysed by cysteine synthase: Rmf_04670, Rmf_11440.

CAM (Crassulacean acid metabolism), light (module M00169, complete in this genome):
1) (S)-Malate <=> Pyruvate + CO2. (S)-Malate + NADP+ <=> Pyruvate + CO2 + NADPH + H+ (R00216, EC 1.1.1.40). Catalysed by malate dehydrogenase (oxaloacetate-decarboxylating)(NADP+): Rmf_40660, Rmf_51650.
2) Pyruvate => Phosphoenolpyruvate. ATP + Pyruvate + Orthophosphate <=> AMP + Phosphoenolpyruvate + Diphosphate (R00206, EC 2.7.9.1). Catalysed by pyruvate, orthophosphate dikinase: Rmf_38330.

Reductive pentose phosphate cycle (Calvin cycle) (module M00165, partly present):
1) CO2 + D-Ribulose 1,5-bisphosphate => 3-Phospho-D-glycerate. Reaction R00024.
2) 3-Phospho-D-glycerate <=> 3-Phospho-D-glyceroyl phosphate. Reaction R01512 (pgk), as in step 3 of module M00002.
3) 3-Phospho-D-glyceroyl phosphate <=> D-Glyceraldehyde 3-phosphate. Reaction R01061 (gapA_1), as in step 2 of module M00002.
4) D-Glyceraldehyde 3-phosphate <=> Glycerone phosphate. Reaction R01015 (tpiA), as in step 1 of module M00002.
5) D-Glyceraldehyde 3-phosphate + Glycerone phosphate <=> D-Fructose 1,6-bisphosphate. D-Fructose 1,6-bisphosphate <=> Glycerone phosphate + D-Glyceraldehyde 3-phosphate (R01068, EC 4.1.2.13). Catalysed by fructose-bisphosphate aldolase, class I: Rmf_14000.
6) D-Fructose 1,6-bisphosphate => D-Fructose 6-phosphate. D-Fructose 1,6-bisphosphate + H2O <=> D-Fructose 6-phosphate + Orthophosphate (R00762, EC 3.1.3.11). Catalysed by fructose-1,6-bisphosphatase II / sedoheptulose-1,7-bisphosphatase: Rmf_22660.
7) D-Fructose 6-phosphate + D-Glyceraldehyde 3-phosphate <=> D-Erythrose 4-phosphate + D-Xylulose 5-phosphate. Reaction R01067 (Rmf_08540), as in step 1 of module M00007.
8) D-Erythrose 4-phosphate + Glycerone phosphate => Sedoheptulose 1,7-bisphosphate. Sedoheptulose 1,7-bisphosphate <=> Glycerone phosphate + D-Erythrose 4-phosphate (R01829, EC 4.1.2.13). Catalysed by fructose-bisphosphate aldolase, class I: Rmf_14000.
9) From the product of step 7: D-Erythrose 4-phosphate + D-Fructose 6-phosphate <=> Sedoheptulose 7-phosphate + D-Glyceraldehyde 3-phosphate. Reaction R08575 (tal), as in step 2 of module M00007.
10) From the product of step 8: Sedoheptulose 1,7-bisphosphate => Sedoheptulose 7-phosphate. Sedoheptulose 1,7-bisphosphate + H2O <=> Sedoheptulose 7-phosphate + Orthophosphate (R01845, EC 3.1.3.11, 3.1.3.37). Catalysed by fructose-1,6-bisphosphatase II / sedoheptulose-1,7-bisphosphatase: Rmf_22660.
11) Sedoheptulose 7-phosphate + D-Glyceraldehyde 3-phosphate <=> D-Ribose 5-phosphate + D-Xylulose 5-phosphate. Reaction R01641 (Rmf_08540), as in step 3 of module M00007.
12) D-Ribose 5-phosphate <=> D-Ribulose 5-phosphate. Reaction R01056 (Rmf_19350), as in step 5 of module M00007.
13) From the product of step 11: D-Xylulose 5-phosphate <=> D-Ribulose 5-phosphate. Reaction R01529 (Rmf_49850), as in step 4 of module M00007.
14) D-Ribulose 5-phosphate => D-Ribulose 1,5-bisphosphate. Reaction R01523.

Pentose phosphate pathway (Pentose phosphate cycle) (module M00004, partly present):
1) beta-D-Glucose 6-phosphate => D-Glucono-1,5-lactone 6-phosphate. Reaction R02736 or R10907.
2) D-Glucono-1,5-lactone 6-phosphate => 6-Phospho-D-gluconate. Reaction R02035.
3) 6-Phospho-D-gluconate => D-Ribulose 5-phosphate. 6-Phospho-D-gluconate + NADP+ <=> D-Ribulose 5-phosphate + CO2 + NADPH + H+ (R01528, EC 1.1.1.44). Catalysed by 6-phosphogluconate dehydrogenase: Rmf_30860. Alternatively: 6-Phospho-D-gluconate + NAD+ <=> D-Ribulose 5-phosphate + CO2 + NADH + H+ (R10221, EC 1.1.1.343). Catalysed by 6-phosphogluconate dehydrogenase: Rmf_30860.
4) D-Ribulose 5-phosphate <=> D-Xylulose 5-phosphate. Reaction R01529 (Rmf_49850), as in step 4 of module M00007.
5) From the product of step 3: D-Ribulose 5-phosphate <=> D-Ribose 5-phosphate. Reaction R01056 (Rmf_19350), as in step 5 of module M00007.
6) D-Ribose 5-phosphate + D-Xylulose 5-phosphate <=> Sedoheptulose 7-phosphate + D-Glyceraldehyde 3-phosphate. Reaction R01641 (Rmf_08540), as in step 3 of module M00007.
7) Sedoheptulose 7-phosphate + D-Glyceraldehyde 3-phosphate <=> D-Erythrose 4-phosphate + D-Fructose 6-phosphate. Reaction R08575 (tal), as in step 2 of module M00007.
8) D-Erythrose 4-phosphate + D-Xylulose 5-phosphate <=> D-Fructose 6-phosphate + D-Glyceraldehyde 3-phosphate. Reaction R01067 (Rmf_08540), as in step 1 of module M00007.
9) D-Fructose 6-phosphate <=> alpha-D-Glucose 6-phosphate. alpha-D-Glucose 6-phosphate <=> D-Fructose 6-phosphate (R13199, EC 5.3.1.9). Catalysed by glucose-6-phosphate isomerase: pgi (Rmf_49670).
10) alpha-D-Glucose 6-phosphate <=> beta-D-Glucose 6-phosphate (R02739, EC 5.3.1.9). Catalysed by glucose-6-phosphate isomerase: pgi.

Photorespiration (module M00532, partly present):
1) D-Ribulose 1,5-bisphosphate => 2-Phosphoglycolate + 3-Phospho-D-glycerate. Reaction R03140.
2) 2-Phosphoglycolate => Glycolate. Reaction R01334.
3) Glycolate + Oxygen => Glyoxylate + Hydrogen peroxide. Reaction R00475.
4) Hydrogen peroxide => Oxygen. 2 Hydrogen peroxide <=> Oxygen + 2 H2O (R00009, EC 1.11.1.6). Catalysed by catalase: Rmf_34810, katE (Rmf_41340).
5) From the product of step 3: Glyoxylate + L-Glutamate => 2-Oxoglutarate + Glycine. Glycine + 2-Oxoglutarate <=> Glyoxylate + L-Glutamate (R00372, EC 2.6.1.44). Catalysed by alanine-glyoxylate transaminase / serine-glyoxylate transaminase / serine-pyruvate transaminase: Rmf_21340, Rmf_44590.
* Alternative to step 5: Glyoxylate => Glycine. L-Alanine + Glyoxylate <=> Pyruvate + Glycine (R00369, EC 2.6.1.44). Catalysed by alanine-glyoxylate transaminase / serine-glyoxylate transaminase / serine-pyruvate transaminase: Rmf_21340, Rmf_44590.
6) Glycine => L-Serine. 5,10-Methylenetetrahydrofolate + Glycine + H2O <=> Tetrahydrofolate + L-Serine (R00945, EC 2.1.2.1). Catalysed by glycine hydroxymethyltransferase: glyA (Rmf_19370).
7) L-Serine + Glyoxylate <=> Hydroxypyruvate + Glycine (R00588, EC 2.6.1.45). Catalysed by alanine-glyoxylate transaminase / serine-glyoxylate transaminase / serine-pyruvate transaminase: Rmf_21340, Rmf_44590.
8) Hydroxypyruvate => D-Glycerate. Reaction R01388 or R01392.
9) D-Glycerate => 3-Phospho-D-glycerate. Reaction R01514.
10) From the product of step 7: Glycine => Ammonia. Reaction R01221 (gcvP, Rmf_32170, lpdA, Rmf_36410, gcvH), as in step 4 of module M00621.

Semi-phosphorylative Entner-Doudoroff pathway, gluconate => glycerate-3P (module M00308, partly present):
1) D-Gluconic acid => 2-Dehydro-3-deoxy-D-gluconate. Reaction R01538.
2) 2-Dehydro-3-deoxy-D-gluconate => 2-Dehydro-3-deoxy-6-phospho-D-gluconate. ATP + 2-Dehydro-3-deoxy-D-gluconate <=> ADP + 2-Dehydro-3-deoxy-6-phospho-D-gluconate (R01541, EC 2.7.1.45). Catalysed by 2-dehydro-3-deoxygluconokinase: Rmf_27060.
3) 2-Dehydro-3-deoxy-6-phospho-D-gluconate <=> D-Glyceraldehyde 3-phosphate + Pyruvate (R05605, EC 4.1.2.14). Catalysed by 2-dehydro-3-deoxyphosphogluconate aldolase / (4S)-4-hydroxy-2-oxoglutarate aldolase: eda (Rmf_27050).
4) D-Glyceraldehyde 3-phosphate <=> 3-Phospho-D-glyceroyl phosphate. Reaction R01061 (gapA_1), as in step 2 of module M00002.
5) 3-Phospho-D-glyceroyl phosphate <=> 3-Phospho-D-glycerate. Reaction R01512 (pgk), as in step 3 of module M00002.

Further reactions:
* Acetyl-CoA => Malonyl-CoA. ATP + Acetyl-CoA + HCO3- <=> ADP + Orthophosphate + Malonyl-CoA (R00742, EC 6.4.1.2). Catalysed by acetyl-CoA carboxylase, biotin carboxylase subunit: Rmf_45530; acetyl-CoA carboxylase carboxyl transferase subunit alpha: accA (Rmf_08050); acetyl-CoA carboxylase carboxyl transferase subunit beta: accD (Rmf_50390); acetyl-CoA carboxylase biotin carboxyl carrier protein: accB_2 (Rmf_45540).
* (S)-Methylmalonyl-CoA => (R)-Methylmalonyl-CoA. (R)-Methylmalonyl-CoA <=> (S)-Methylmalonyl-CoA (R02765, EC 5.1.99.1). Catalysed by methylmalonyl-CoA/ethylmalonyl-CoA epimerase: Rmf_33860.
* 3-Methylfumaryl-CoA => (3S)-Citramalyl-CoA. 3-Methylfumaryl-CoA + H2O <=> (3S)-Citramalyl-CoA (R09282, EC 4.2.1.153). Catalysed by 3-methylfumaryl-CoA hydratase: meh (Rmf_26040), Rmf_26160.
* (S)-3-Hydroxybutanoyl-CoA <=> Acetoacetyl-CoA. (S)-3-Hydroxybutanoyl-CoA + NAD+ <=> Acetoacetyl-CoA + NADH + H+ (R01975, EC 1.1.1.35). Catalysed by 3-hydroxyacyl-CoA dehydrogenase: Rmf_23060.
* Acetoacetyl-CoA <=> Acetyl-CoA. 2 Acetyl-CoA <=> CoA + Acetoacetyl-CoA (R00238, EC 2.3.1.16, 2.3.1.9). Catalysed by acetyl-CoA C-acetyltransferase: Rmf_00130, Rmf_06850, phbA (Rmf_07030), Rmf_24690.
* Acetyl-CoA <=> Pyruvate. 2 Reduced ferredoxin + Acetyl-CoA + CO2 + 2 H+ <=> 2 Oxidized ferredoxin + Pyruvate + CoA (R01196, EC 1.2.7.11). Catalysed by 2-oxoglutarate/2-oxoacid ferredoxin oxidoreductase subunit alpha: Rmf_25660; 2-oxoglutarate/2-oxoacid ferredoxin oxidoreductase subunit beta: Rmf_25650.
* Acetoacetyl-CoA <=> (R)-3-Hydroxybutanoyl-CoA. (R)-3-Hydroxybutanoyl-CoA + NADP+ <=> Acetoacetyl-CoA + NADPH + H+ (R01977, EC 1.1.1.36). Catalysed by acetoacetyl-CoA reductase: Rmf_47120.
* (R)-3-Hydroxybutanoyl-CoA <=> Crotonoyl-CoA. (R)-3-Hydroxybutanoyl-CoA <=> Crotonoyl-CoA + H2O (R03027, EC 4.2.1.55). Catalysed by 3-hydroxybutyryl-CoA dehydratase: phaJ (Rmf_00420).
* (2S)-Ethylmalonyl-CoA <=> (2R)-Ethylmalonyl-CoA (R09979, EC 5.1.99.1). Catalysed by methylmalonyl-CoA/ethylmalonyl-CoA epimerase: Rmf_33860.
* D-Glycerate => 2-Phospho-D-glycerate. D-Glycerate + ATP <=> 2-Phospho-D-glycerate + ADP (R08572, EC 2.7.1.165). Catalysed by glycerate 2-kinase: Rmf_28320.
* Acetate <=> Acetyl phosphate. ATP + Acetate <=> ADP + Acetyl phosphate (R00315, EC 2.7.2.1). Catalysed by acetate kinase: ackA_1 (Rmf_25590), ackA_2 (Rmf_42480).
* Acetate => Acetyl-CoA. ATP + Acetate + CoA <=> AMP + Diphosphate + Acetyl-CoA (R00235, EC 6.2.1.1). Catalysed by acetyl-CoA synthetase: Rmf_09490, acsA_1 (Rmf_11360), Rmf_17000, acsA_2 (Rmf_49230).
* Formate + Tetrahydrofolate => 10-Formyltetrahydrofolate. Tetrahydrofolate + Formate + ATP <=> ADP + Orthophosphate + 10-Formyltetrahydrofolate (R00943, EC 6.3.4.3). Catalysed by formate--tetrahydrofolate ligase: fhs (Rmf_35160).
* 10-Formyltetrahydrofolate => 5,10-Methenyltetrahydrofolate. 5,10-Methenyltetrahydrofolate + H2O <=> 10-Formyltetrahydrofolate + H+ (R01655, EC 3.5.4.9). Catalysed by methylenetetrahydrofolate dehydrogenase (NADP+) / methenyltetrahydrofolate cyclohydrolase: folD (Rmf_07650).
* 5,10-Methenyltetrahydrofolate => 5,10-Methylenetetrahydrofolate. 5,10-Methylenetetrahydrofolate + NADP+ <=> 5,10-Methenyltetrahydrofolate + NADPH (R01220, EC 1.5.1.5). Catalysed by methylenetetrahydrofolate dehydrogenase (NADP+) / methenyltetrahydrofolate cyclohydrolase: folD.
* 5,10-Methylenetetrahydrofolate => 5-Methyltetrahydrofolate. 5-Methyltetrahydrofolate + NAD+ <=> 5,10-Methylenetetrahydrofolate + NADH + H+ (R07168, EC 1.5.1.54). Catalysed by methylenetetrahydrofolate reductase (NADH): Rmf_02090.
* Oxaloacetate => Phosphoenolpyruvate. ATP + Oxaloacetate <=> ADP + Phosphoenolpyruvate + CO2 (R00341, EC 4.1.1.49). Catalysed by phosphoenolpyruvate carboxykinase (ATP): pckA (Rmf_05360).
* D-Ribose 5-phosphate <=> 5-Phospho-alpha-D-ribose 1-diphosphate. ATP + D-Ribose 5-phosphate <=> AMP + 5-Phospho-alpha-D-ribose 1-diphosphate (R01049, EC 2.7.6.1). Catalysed by ribose-phosphate pyrophosphokinase: prs (Rmf_48160).
* Pyruvate => Acetyl-CoA. Pyruvate + CoA + NAD+ <=> Acetyl-CoA + CO2 + NADH + H+ (R00209, EC 1.2.1.104). Catalysed by pyruvate dehydrogenase E1 component subunit alpha: pdhA2 (Rmf_32210); pyruvate dehydrogenase E1 component subunit beta: Rmf_32200; pyruvate dehydrogenase E1 component: Rmf_23870; dihydrolipoyl dehydrogenase: Rmf_32170, lpdA; pyruvate dehydrogenase E2 component (dihydrolipoyllysine-residue acetyltransferase): Rmf_32190.
* (S)-3-Hydroxybutanoyl-CoA <=> Acetoacetyl-CoA. (S)-3-Hydroxybutanoyl-CoA + NADP+ <=> Acetoacetyl-CoA + NADPH + H+ (R01976, EC 1.1.1.157). Catalysed by 3-hydroxybutyryl-CoA dehydrogenase: Rmf_25680.
* 2-Oxoglutarate => Succinyl-CoA. 2-Oxoglutarate + CoA + NAD+ <=> Succinyl-CoA + CO2 + NADH + H+ (R08549, EC 1.2.1.105). Catalysed by 2-oxoglutarate dehydrogenase E1 component: sucA; dihydrolipoyl dehydrogenase: Rmf_32170, lpdA; 2-oxoglutarate dehydrogenase E2 component (dihydrolipoamide succinyltransferase): sucB.
* alpha-D-Glucose 6-phosphate <=> beta-D-Fructose 6-phosphate (R02740, EC 5.3.1.9). Catalysed by glucose-6-phosphate isomerase: pgi.
* L-Serine => Ammonia + Pyruvate. L-Serine <=> Pyruvate + Ammonia (R00220, EC 4.3.1.17, 4.3.1.19). Catalysed by L-serine dehydratase: sdaA (Rmf_02850); threonine dehydratase: Rmf_00220, Rmf_00760, Rmf_36940, Rmf_44850.
* Formate => CO2. Formate + NAD+ <=> H+ + CO2 + NADH (R00519, EC 1.17.1.9). Catalysed by formate dehydrogenase major subunit: Rmf_09190; formate dehydrogenase iron-sulfur subunit: Rmf_09200; formate dehydrogenase subunit gamma: Rmf_09210.
* D-Gluconic acid => 6-Phospho-D-gluconate. ATP + D-Gluconic acid <=> ADP + 6-Phospho-D-gluconate (R01737, EC 2.7.1.12). Catalysed by gluconokinase: Rmf_30850.
* Formaldehyde => Formate. S-(Hydroxymethyl)glutathione + NAD+ <=> S-Formylglutathione + NADH + H+ (R06983, EC 1.1.1.284). Catalysed by S-(hydroxymethyl)glutathione dehydrogenase / alcohol dehydrogenase: adhC2 (Rmf_30470).
* D-Glucono-1,5-lactone => D-Gluconic acid. D-Glucono-1,5-lactone + H2O <=> D-Gluconic acid (R01519, EC 3.1.1.17). Catalysed by gluconolactonase: Rmf_45900.

Modules complete in this genome:
* Serine biosynthesis, glycerate-3P => serine (M00020)
* Cysteine biosynthesis, serine => cysteine (M00021)
* Citrate cycle, first carbon oxidation, oxaloacetate => 2-oxoglutarate (M00010)
* Citrate cycle, second carbon oxidation, 2-oxoglutarate => oxaloacetate (M00011)
* Glyoxylate cycle (M00012)
* Glycolysis, core module involving three-carbon compounds (M00002)
* PRPP biosynthesis, ribose-5P => PRPP (M00005)
* Pentose phosphate pathway, non-oxidative phase, fructose-6P => ribose-5P (M00007)
* Citrate cycle (TCA cycle, Krebs cycle) (M00009)
* Glycine cleavage system (M00621)
* Pyruvate oxidation, pyruvate => acetyl-CoA (M00307)
* CAM (Crassulacean acid metabolism), light (M00169)
* Methylcitrate cycle (M00982)
